A KEGG organism pathway
Organism: Cereibacter sphaeroides ATCC 17025 (Prokaryotes > Bacteria > Alphaproteobacteria > Cereibacter)
The steps and any description are KEGG's general ones. This genome's genes are matched to them by orthology.

## Reaction sequence 1
1) 5-(2-Hydroxyethyl)-4-methylthiazole => 4-Methyl-5-(2-phosphooxyethyl)thiazole. ATP + 5-(2-Hydroxyethyl)-4-methylthiazole <=> ADP + 4-Methyl-5-(2-phosphooxyethyl)thiazole (R04448, EC 2.7.1.50). Catalysed by hydroxyethylthiazole kinase: Rsph17025_0583.
2) New starting compound: 4-Amino-5-hydroxymethyl-2-methylpyrimidine => 4-Amino-2-methyl-5-(phosphooxymethyl)pyrimidine. ATP + 4-Amino-5-hydroxymethyl-2-methylpyrimidine <=> ADP + 4-Amino-2-methyl-5-(phosphooxymethyl)pyrimidine (R03471, EC 2.7.1.49). Catalysed by hydroxymethylpyrimidine/phosphomethylpyrimidine kinase: Rsph17025_0585.
3) 4-Amino-2-methyl-5-(phosphooxymethyl)pyrimidine => 4-Amino-5-hydroxymethyl-2-methylpyrimidine diphosphate. ATP + 4-Amino-2-methyl-5-(phosphooxymethyl)pyrimidine <=> ADP + 4-Amino-5-hydroxymethyl-2-methylpyrimidine diphosphate (R04509, EC 2.7.4.7). Catalysed by hydroxymethylpyrimidine/phosphomethylpyrimidine kinase: Rsph17025_0585.
4) 4-Amino-5-hydroxymethyl-2-methylpyrimidine diphosphate + 4-Methyl-5-(2-phosphooxyethyl)thiazole => Thiamin monophosphate. 4-Amino-5-hydroxymethyl-2-methylpyrimidine diphosphate + 4-Methyl-5-(2-phosphooxyethyl)thiazole <=> Diphosphate + Thiamin monophosphate (R03223, EC 2.5.1.3). Catalysed by thiamine-phosphate pyrophosphorylase: Rsph17025_0584, Rsph17025_3809.

## Further reactions
* 4-Amino-5-hydroxymethyl-2-methylpyrimidine diphosphate + 2-(2-Carboxy-4-methylthiazol-5-yl)ethyl phosphate => Thiamin monophosphate. 4-Amino-5-hydroxymethyl-2-methylpyrimidine diphosphate + 2-(2-Carboxy-4-methylthiazol-5-yl)ethyl phosphate <=> Thiamin monophosphate + Diphosphate + CO2 (R10712, EC 2.5.1.3). Catalysed by thiamine-phosphate pyrophosphorylase: Rsph17025_0584, Rsph17025_3809.
* Glycine => Iminoglycine. Glycine + Oxygen <=> Iminoglycine + Hydrogen peroxide (R07463, EC 1.4.3.19). Catalysed by glycine oxidase: Rsph17025_0141.
* Thiamin monophosphate => Thiamine. Thiamin monophosphate + H2O <=> Thiamine + Orthophosphate (R02135, EC 3.1.3.100). Catalysed by ribosome biogenesis GTPase / thiamine phosphate phosphatase: Rsph17025_3456.
* Thiamine => Thiamin diphosphate. ATP + Thiamine <=> AMP + Thiamin diphosphate (R00619, EC 2.7.6.2). Catalysed by thiamine pyrophosphokinase: Rsph17025_0879.
* Thiamin diphosphate => Thiamin monophosphate. Thiamin diphosphate + H2O <=> Thiamin monophosphate + Orthophosphate (R00615, EC 3.6.1.-). Catalysed by ribosome biogenesis GTPase / thiamine phosphate phosphatase: Rsph17025_3456.
* Thiamin diphosphate => Thiamin triphosphate. Thiamin diphosphate + ADP <=> Thiamin triphosphate + AMP (R11319, EC 2.7.4.3). Catalysed by adenylate kinase: Rsph17025_2513, Rsph17025_0509.
* D-Glyceraldehyde 3-phosphate + Pyruvate => 1-Deoxy-D-xylulose 5-phosphate. Pyruvate + D-Glyceraldehyde 3-phosphate <=> 1-Deoxy-D-xylulose 5-phosphate + CO2 (R05636, EC 2.2.1.7). Catalysed by 1-deoxy-D-xylulose-5-phosphate synthase: Rsph17025_2027, Rsph17025_2792.
* [Enzyme]-cysteine + L-Cysteine => [Enzyme]-S-sulfanylcysteine. [Enzyme]-cysteine + L-Cysteine <=> [Enzyme]-S-sulfanylcysteine + L-Alanine (R07460, EC 2.8.1.7). Catalysed by cysteine desulfurase: Rsph17025_2363, Rsph17025_1257.

Name of this pathway: Thiamine metabolism - Cereibacter sphaeroides ATCC 17025
KEGG pathway rsq00730
Class: Metabolism > Metabolism of cofactors and vitamins

## Modules complete in this genome
* Thiamine salvage pathway, HMP/HET => TMP (M00899)
